phaeogem Ectocarpus sp3 FEMALE: ABH and Lewis epitopes biosynthesis from type 1 precursor disaccharide
Organism: Ectocarpus
6 reactions and 3 genes.

1. (Lea)-dependent (alpha-3/4)-fucosyltransferase (2.4.1.65-RXN)
   GDP-β-L-fucose + a type 1 histo-blood group antigen precursor disaccharide -> a Lewis a epitope + GDP + H+  (cytosol)
   Genes: Ecto_sp3_F_contig59_13828_1

2. RXN-18234
   GDP-β-L-fucose + a type 1 histo-blood group antigen precursor disaccharide -> an H type 1 histo-blood group antigen + GDP + H+  (cytosol)
   Genes: (Ecto_sp3_F_contig8703_16882_1) or (Ecto_sp3_F_contig458_11752_1)

3. RXN-18252
   GDP-β-L-fucose + an H type 1 histo-blood group antigen -> a Lewis b epitope + GDP + H+  (cytosol)
   Genes: Ecto_sp3_F_contig59_13828_1

4. RXN-18246
   GDP-β-L-fucose + a B type 1 histo-blood group antigen -> a B (Lewis b) histo-blood group epitope + GDP + H+  (cytosol)
   Genes: Ecto_sp3_F_contig59_13828_1

5. RXN-18247
   GDP-β-L-fucose + an A type 1 histo-blood group antigen -> an N-acetyl-α-D-galactosaminyl-(1,3)[α-L-fucosyl-(1,2)]-β-D-galactosyl-(1,3)-[α-L-fucosyl-(1,4)]-N-acetyl-β-D-glucosamine-(1→protein] + GDP + H+  (cytosol)
   Genes: Ecto_sp3_F_contig59_13828_1

6. RXN-18257
   GDP-β-L-fucose + an N-acetyl-α-neuraminyl-(2→3)-β-D-galactosyl-(1→3)-N-acetyl-β-D-glucosaminyl-R -> a sialyl-Lewis a epitope + H+ + GDP  (cytosol)
   Genes: Ecto_sp3_F_contig59_13828_1

Genes: Ecto_sp3_F_contig59_13828_1, Ecto_sp3_F_contig8703_16882_1, Ecto_sp3_F_contig458_11752_1